# Metabolic pathways - Brachybacterium halotolerans subsp. kimchii (part 2 of 6)
KEGG pathway bhh01100
Organism: Brachybacterium halotolerans subsp. kimchii (Prokaryotes > Bacteria > Actinomycetota > Brachybacterium)
The steps and any description are KEGG's general ones. This genome's genes are matched to them by orthology.

## Glycine cleavage system (module M00621, complete in this genome)
4) From the substrate of step 2: Glycine + Tetrahydrofolate <=> Ammonia + 5,10-Methylenetetrahydrofolate. Glycine + Tetrahydrofolate + NAD+ <=> 5,10-Methylenetetrahydrofolate + Ammonia + CO2 + NADH + H+ (R01221, EC 1.4.1.27). Catalysed by glycine cleavage system P protein (glycine dehydrogenase): gcvP; dihydrolipoyl dehydrogenase: lpdA; glycine cleavage system T protein (aminomethyltransferase): gcvT; glycine cleavage system H protein: gcvH (Bra3105_04225).

## Leucine biosynthesis, 2-oxoisovalerate => 2-oxoisocaproate (module M00432, complete in this genome)
1) 3-Methyl-2-oxobutanoic acid + Acetyl-CoA <=> alpha-Isopropylmalate. alpha-Isopropylmalate + CoA <=> Acetyl-CoA + 3-Methyl-2-oxobutanoic acid + H2O (R01213, EC 2.3.3.13). Catalysed by 2-isopropylmalate synthase: leuA (Bra3105_01775).
2) alpha-Isopropylmalate => (2R,3S)-3-Isopropylmalate. alpha-Isopropylmalate <=> 2-Isopropylmaleate + H2O (R03968, EC 4.2.1.33). Catalysed by 3-isopropylmalate/(R)-2-methylmalate dehydratase large subunit: leuC (Bra3105_01160); 3-isopropylmalate/(R)-2-methylmalate dehydratase small subunit: leuD (Bra3105_01165). Then: (2R,3S)-3-Isopropylmalate <=> 2-Isopropylmaleate + H2O (R04001, EC 4.2.1.33). Catalysed by 3-isopropylmalate/(R)-2-methylmalate dehydratase large subunit: leuC; 3-isopropylmalate/(R)-2-methylmalate dehydratase small subunit: leuD.
3) (2R,3S)-3-Isopropylmalate <=> 4-Methyl-2-oxopentanoate. (2R,3S)-3-Isopropylmalate + NAD+ <=> (2S)-2-Isopropyl-3-oxosuccinate + NADH + H+ (R04426, EC 1.1.1.85). Catalysed by 3-isopropylmalate dehydrogenase: Bra3105_01000. Then: 4-Methyl-2-oxopentanoate + CO2 <=> (2S)-2-Isopropyl-3-oxosuccinate (R01652). Non-enzymatic.

## dTDP-L-Rha biosynthesis, Glc-1P => dTDP-L-Rha (module M00793, complete in this genome)
1) D-Glucose 1-phosphate <=> dTDP-glucose. dTTP + D-Glucose 1-phosphate <=> Diphosphate + dTDP-glucose (R02328, EC 2.7.7.24). Catalysed by glucose-1-phosphate thymidylyltransferase: rfbA (Bra3105_07710), Bra3105_12915.
2) dTDP-glucose <=> dTDP-4-oxo-6-deoxy-D-glucose. dTDP-glucose <=> dTDP-4-oxo-6-deoxy-D-glucose + H2O (R06513, EC 4.2.1.46). Catalysed by dTDP-glucose 4,6-dehydratase: rfbB (Bra3105_07705).
3) dTDP-4-oxo-6-deoxy-D-glucose <=> dTDP-4-dehydro-beta-L-rhamnose (R06514, EC 5.1.3.13). Catalysed by dTDP-4-dehydrorhamnose 3,5-epimerase/reductase: Bra3105_07700.
4) dTDP-4-dehydro-beta-L-rhamnose <=> dTDP-L-rhamnose. dTDP-L-rhamnose + NADP+ <=> dTDP-4-dehydro-beta-L-rhamnose + NADPH + H+ (R02777, EC 1.1.1.133). Catalysed by dTDP-4-dehydrorhamnose 3,5-epimerase/reductase: Bra3105_07700.

## Lipoic acid biosynthesis, plants and bacteria, octanoyl-ACP => dihydrolipoyl-E2/H (module M00881, complete in this genome)
1) Octanoyl-[acp] <=> [Lipoyl-carrier protein E2]-N6-octanoyl-L-lysine. Octanoyl-[acp] + Lipoyl-carrier protein E2 <=> [Lipoyl-carrier protein E2]-N6-octanoyl-L-lysine + Acyl-carrier protein (R12427, EC 2.3.1.181). Catalysed by lipoyl(octanoyl) transferase: lipB (Bra3105_02085).
2) [Lipoyl-carrier protein E2]-N6-octanoyl-L-lysine <=> Enzyme N6-(dihydrolipoyl)lysine. [Lipoyl-carrier protein E2]-N6-octanoyl-L-lysine + [Fe-S] cluster scaffold protein carrying a [4Fe-4S]2+ cluster + 2 S-Adenosyl-L-methionine + 2 Reduced [2Fe-2S] ferredoxin + 8 H+ <=> Enzyme N6-(dihydrolipoyl)lysine + [Fe-S] cluster scaffold protein + 2 Hydrogen sulfide + 4 Fe2+ + 2 L-Methionine + 2 5'-Deoxyadenosine + 2 Oxidized [2Fe-2S] ferredoxin (R12423, EC 2.8.1.8). Catalysed by lipoyl synthase: lipA (Bra3105_02080).
3) From the substrate of step 1: Octanoyl-[acp] <=> [Glycine cleavage system H]-N6-octanoyl-L-lysine. Octanoyl-[acp] + Glycine cleavage system H <=> [Glycine cleavage system H]-N6-octanoyl-L-lysine + Acyl-carrier protein (R12428, EC 2.3.1.181). Catalysed by lipoyl(octanoyl) transferase: lipB.
4) [Glycine cleavage system H]-N6-octanoyl-L-lysine <=> Dihydrolipoylprotein. [Glycine cleavage system H]-N6-octanoyl-L-lysine + [Fe-S] cluster scaffold protein carrying a [4Fe-4S]2+ cluster + 2 S-Adenosyl-L-methionine + 2 Reduced [2Fe-2S] ferredoxin + 8 H+ <=> Dihydrolipoylprotein + [Fe-S] cluster scaffold protein + 2 Hydrogen sulfide + 4 Fe2+ + 2 L-Methionine + 2 5'-Deoxyadenosine + 2 Oxidized [2Fe-2S] ferredoxin (R12424, EC 2.8.1.8). Catalysed by lipoyl synthase: lipA.

## Thiamine salvage pathway, HMP/HET => TMP (module M00899, complete in this genome)
1) 5-(2-Hydroxyethyl)-4-methylthiazole <=> 4-Methyl-5-(2-phosphooxyethyl)thiazole. ATP + 5-(2-Hydroxyethyl)-4-methylthiazole <=> ADP + 4-Methyl-5-(2-phosphooxyethyl)thiazole (R04448, EC 2.7.1.50). Catalysed by hydroxyethylthiazole kinase: thiM (Bra3105_06005).
2) New starting compound: 4-Amino-5-hydroxymethyl-2-methylpyrimidine <=> 4-Amino-2-methyl-5-(phosphooxymethyl)pyrimidine. ATP + 4-Amino-5-hydroxymethyl-2-methylpyrimidine <=> ADP + 4-Amino-2-methyl-5-(phosphooxymethyl)pyrimidine (R03471, EC 2.7.1.49). Catalysed by hydroxymethylpyrimidine/phosphomethylpyrimidine kinase: thiD (Bra3105_06015).
3) 4-Amino-2-methyl-5-(phosphooxymethyl)pyrimidine <=> 4-Amino-5-hydroxymethyl-2-methylpyrimidine diphosphate. ATP + 4-Amino-2-methyl-5-(phosphooxymethyl)pyrimidine <=> ADP + 4-Amino-5-hydroxymethyl-2-methylpyrimidine diphosphate (R04509, EC 2.7.4.7). Catalysed by hydroxymethylpyrimidine/phosphomethylpyrimidine kinase: thiD.
4) 4-Amino-5-hydroxymethyl-2-methylpyrimidine diphosphate + 4-Methyl-5-(2-phosphooxyethyl)thiazole <=> Thiamin monophosphate. 4-Amino-5-hydroxymethyl-2-methylpyrimidine diphosphate + 4-Methyl-5-(2-phosphooxyethyl)thiazole <=> Diphosphate + Thiamin monophosphate (R03223, EC 2.5.1.3). Catalysed by thiamine-phosphate pyrophosphorylase: Bra3105_00405, thiE (Bra3105_06010).

## Serine biosynthesis, glycerate-3P => serine (module M00020, complete in this genome)
1) 3-Phospho-D-glycerate <=> 3-Phosphonooxypyruvate. 3-Phospho-D-glycerate + NAD+ <=> 3-Phosphonooxypyruvate + NADH + H+ (R01513, EC 1.1.1.95). Catalysed by D-3-phosphoglycerate dehydrogenase / 2-oxoglutarate reductase: serA (Bra3105_00995), Bra3105_11330, Bra3105_14535.
2) 3-Phosphonooxypyruvate <=> O-Phospho-L-serine. O-Phospho-L-serine + 2-Oxoglutarate <=> 3-Phosphonooxypyruvate + L-Glutamate (R04173, EC 2.6.1.52). Catalysed by phosphoserine aminotransferase: serC (Bra3105_03635).
3) O-Phospho-L-serine <=> L-Serine. O-Phospho-L-serine + H2O <=> L-Serine + Orthophosphate (R00582, EC 3.1.3.3). Catalysed by phosphoserine phosphatase: serB (Bra3105_02365).

## C10-C20 isoprenoid biosynthesis, bacteria (module M00364, complete in this genome)
1) Dimethylallyl diphosphate + Isopentenyl diphosphate <=> Geranyl diphosphate. Dimethylallyl diphosphate + Isopentenyl diphosphate <=> Diphosphate + Geranyl diphosphate (R01658, EC 2.5.1.1). Catalysed by geranylgeranyl diphosphate synthase, type I: Bra3105_03240.
2) Geranyl diphosphate + Isopentenyl diphosphate <=> trans,trans-Farnesyl diphosphate. Geranyl diphosphate + Isopentenyl diphosphate <=> Diphosphate + trans,trans-Farnesyl diphosphate (R02003, EC 2.5.1.10). Catalysed by geranylgeranyl diphosphate synthase, type I: Bra3105_03240.
3) trans,trans-Farnesyl diphosphate + Isopentenyl diphosphate <=> Geranylgeranyl diphosphate. trans,trans-Farnesyl diphosphate + Isopentenyl diphosphate <=> Diphosphate + Geranylgeranyl diphosphate (R02061, EC 2.5.1.29). Catalysed by geranylgeranyl diphosphate synthase, type I: Bra3105_03240.

## Dissimilatory nitrate reduction, nitrate => ammonia (module M00530, complete in this genome)
1) Nitrate <=> Nitrite. Nitrite + Acceptor + H2O <=> Nitrate + Reduced acceptor (R00798, EC 1.7.99.-). Catalysed by nitrate reductase / nitrite oxidoreductase, alpha subunit: Bra3105_01070; nitrate reductase / nitrite oxidoreductase, beta subunit: narH (Bra3105_01075); nitrate reductase gamma subunit: narI (Bra3105_01085). Alternatively: Nitrate + Hydroquinone <=> Nitrite + Quinone + H2O (R09497, EC 1.7.5.1). Catalysed by nitrate reductase / nitrite oxidoreductase, alpha subunit: Bra3105_01070; nitrate reductase / nitrite oxidoreductase, beta subunit: narH; nitrate reductase gamma subunit: narI.
2) Nitrite <=> Ammonia. Ammonia + 3 NAD+ + 2 H2O <=> Nitrite + 3 NADH + 3 H+ (R00787, EC 1.7.1.15). Catalysed by nitrite reductase (NADH) large subunit: nirB (Bra3105_11845); nitrite reductase (NADH) small subunit: nirD (Bra3105_11850).

## Arginine biosynthesis, ornithine => arginine (module M00844, complete in this genome)
1) Carbamoyl phosphate + L-Ornithine <=> L-Citrulline. Carbamoyl phosphate + L-Ornithine <=> Orthophosphate + L-Citrulline (R01398, EC 2.1.3.3). Catalysed by ornithine carbamoyltransferase: argF (Bra3105_16920).
2) L-Citrulline + L-Aspartate <=> N-(L-Arginino)succinate. ATP + L-Citrulline + L-Aspartate <=> AMP + Diphosphate + N-(L-Arginino)succinate (R01954, EC 6.3.4.5). Catalysed by argininosuccinate synthase: Bra3105_16930.
3) N-(L-Arginino)succinate <=> L-Arginine + Fumarate. N-(L-Arginino)succinate <=> Fumarate + L-Arginine (R01086, EC 4.3.2.1). Catalysed by argininosuccinate lyase: argH (Bra3105_16935).

## Cysteine biosynthesis, serine => cysteine (module M00021, complete in this genome)
1) L-Serine <=> O-Acetyl-L-serine. L-Serine + Acetyl-CoA <=> O-Acetyl-L-serine + CoA (R00586, EC 2.3.1.30). Catalysed by serine O-acetyltransferase: cysE (Bra3105_04250).
2) O-Acetyl-L-serine + Hydrogen sulfide <=> L-Cysteine. O-Acetyl-L-serine + Hydrogen sulfide <=> L-Cysteine + Acetate (R00897, EC 2.5.1.47). Catalysed by cysteine synthase: cysK (Bra3105_04255), Bra3105_05770.

## Phosphate acetyltransferase-acetate kinase pathway, acetyl-CoA => acetate (module M00579, complete in this genome)
1) Acetyl-CoA <=> Acetyl phosphate. Acetyl-CoA + Orthophosphate <=> CoA + Acetyl phosphate (R00230, EC 2.3.1.8). Catalysed by phosphate acetyltransferase: pta (Bra3105_15380).
2) Acetyl phosphate <=> Acetate. ATP + Acetate <=> ADP + Acetyl phosphate (R00315, EC 2.7.2.1). Catalysed by acetate kinase: Bra3105_15375.

## Proline degradation, proline => glutamate (module M00970, complete in this genome)
1) L-Proline <=> (S)-1-Pyrroline-5-carboxylate. L-Proline + Quinone <=> (S)-1-Pyrroline-5-carboxylate + Hydroquinone (R01253, EC 1.5.5.2). Catalysed by RHH-type transcriptional regulator, proline utilization regulon repressor / proline dehydrogenase / delta 1-pyrroline-5-carboxylate dehydrogenase: Bra3105_01630.
2) (S)-1-Pyrroline-5-carboxylate <=> L-Glutamate 5-semialdehyde. L-Glutamate 5-semialdehyde <=> (S)-1-Pyrroline-5-carboxylate + H2O (R03314). Non-enzymatic.
3) L-Glutamate 5-semialdehyde <=> L-Glutamate. L-Glutamate 5-semialdehyde + NADP+ + H2O <=> L-Glutamate + NADPH + H+ (R13148, EC 1.2.1.88). Catalysed by RHH-type transcriptional regulator, proline utilization regulon repressor / proline dehydrogenase / delta 1-pyrroline-5-carboxylate dehydrogenase: Bra3105_01630.

## UDP-Galf biosynthesis, UDP-Glc => UDP-Galf (module M01004, complete in this genome)
1) UDP-glucose <=> UDP-alpha-D-galactose (R00291, EC 5.1.3.2). Catalysed by UDP-glucose 4-epimerase: galE (Bra3105_05745).
2) UDP-alpha-D-galactose <=> UDP-alpha-D-galactofuranose (R00505, EC 5.4.99.9). Catalysed by UDP-galactopyranose mutase: glf (Bra3105_17415).

## Pentose phosphate pathway (Pentose phosphate cycle) (module M00004, partly present)
1) beta-D-Glucose 6-phosphate <=> D-Glucono-1,5-lactone 6-phosphate. beta-D-Glucose 6-phosphate + NADP+ <=> D-Glucono-1,5-lactone 6-phosphate + NADPH + H+ (R02736, EC 1.1.1.363, 1.1.1.49). Catalysed by glucose-6-phosphate 1-dehydrogenase: zwf (Bra3105_02720). Alternatively: beta-D-Glucose 6-phosphate + NAD+ <=> D-Glucono-1,5-lactone 6-phosphate + NADH + H+ (R10907, EC 1.1.1.363). Catalysed by glucose-6-phosphate 1-dehydrogenase: zwf.
2) D-Glucono-1,5-lactone 6-phosphate <=> 6-Phospho-D-gluconate. Reaction R02035. No gene is listed for this step.
3) 6-Phospho-D-gluconate <=> D-Ribulose 5-phosphate. 6-Phospho-D-gluconate + NADP+ <=> D-Ribulose 5-phosphate + CO2 + NADPH + H+ (R01528, EC 1.1.1.44). Catalysed by 6-phosphogluconate dehydrogenase: gndA (Bra3105_15055). Alternatively: 6-Phospho-D-gluconate + NAD+ <=> D-Ribulose 5-phosphate + CO2 + NADH + H+ (R10221, EC 1.1.1.343). Catalysed by 6-phosphogluconate dehydrogenase: gndA.
4) D-Ribulose 5-phosphate <=> D-Xylulose 5-phosphate. Reaction R01529 (rpe), as in step 4 of module M00007.
5) From the product of step 3: D-Ribulose 5-phosphate <=> D-Ribose 5-phosphate. Reaction R01056 (Bra3105_04435, Bra3105_09100, Bra3105_11335), as in step 5 of module M00007.
6) D-Ribose 5-phosphate + D-Xylulose 5-phosphate <=> Sedoheptulose 7-phosphate + D-Glyceraldehyde 3-phosphate. Reaction R01641 (tkt), as in step 3 of module M00007.
7) Sedoheptulose 7-phosphate + D-Glyceraldehyde 3-phosphate <=> D-Erythrose 4-phosphate + D-Fructose 6-phosphate. Reaction R08575 (tal), as in step 2 of module M00007.
8) D-Erythrose 4-phosphate + D-Xylulose 5-phosphate <=> D-Fructose 6-phosphate + D-Glyceraldehyde 3-phosphate. Reaction R01067 (tkt), as in step 1 of module M00007.
9) D-Fructose 6-phosphate <=> alpha-D-Glucose 6-phosphate. alpha-D-Glucose 6-phosphate <=> D-Fructose 6-phosphate (R13199, EC 5.3.1.9). Catalysed by glucose-6-phosphate isomerase: pgi (Bra3105_04805).
10) alpha-D-Glucose 6-phosphate <=> beta-D-Glucose 6-phosphate (R02739, EC 5.3.1.9). Catalysed by glucose-6-phosphate isomerase: pgi.

## Reductive pentose phosphate cycle (Calvin cycle) (module M00165, partly present)
1) CO2 + D-Ribulose 1,5-bisphosphate <=> 3-Phospho-D-glycerate. Reaction R00024. No gene is listed for this step.
2) 3-Phospho-D-glycerate <=> 3-Phospho-D-glyceroyl phosphate. Reaction R01512 (Bra3105_02740), as in step 3 of module M00002.
3) 3-Phospho-D-glyceroyl phosphate <=> D-Glyceraldehyde 3-phosphate. Reaction R01061 (gap, Bra3105_14835), as in step 2 of module M00002.
4) D-Glyceraldehyde 3-phosphate <=> Glycerone phosphate. Reaction R01015 (tpiA), as in step 1 of module M00002.
5) D-Glyceraldehyde 3-phosphate + Glycerone phosphate <=> D-Fructose 1,6-bisphosphate. D-Fructose 1,6-bisphosphate <=> Glycerone phosphate + D-Glyceraldehyde 3-phosphate (R01068, EC 4.1.2.13). Catalysed by fructose-bisphosphate aldolase, class II: fbaA (Bra3105_07295), Bra3105_13770.
6) D-Fructose 1,6-bisphosphate <=> D-Fructose 6-phosphate. Reaction R00762. No gene is listed for this step.
7) D-Fructose 6-phosphate + D-Glyceraldehyde 3-phosphate <=> D-Erythrose 4-phosphate + D-Xylulose 5-phosphate. Reaction R01067 (tkt), as in step 1 of module M00007.
8) D-Erythrose 4-phosphate + Glycerone phosphate <=> Sedoheptulose 1,7-bisphosphate. Sedoheptulose 1,7-bisphosphate <=> Glycerone phosphate + D-Erythrose 4-phosphate (R01829, EC 4.1.2.13). Catalysed by fructose-bisphosphate aldolase, class II: fbaA, Bra3105_13770.
9) From the product of step 7: D-Erythrose 4-phosphate + D-Fructose 6-phosphate <=> Sedoheptulose 7-phosphate + D-Glyceraldehyde 3-phosphate. Reaction R08575 (tal), as in step 2 of module M00007.
10) From the product of step 8: Sedoheptulose 1,7-bisphosphate <=> Sedoheptulose 7-phosphate. Reaction R01845. No gene is listed for this step.
11) Sedoheptulose 7-phosphate + D-Glyceraldehyde 3-phosphate <=> D-Ribose 5-phosphate + D-Xylulose 5-phosphate. Reaction R01641 (tkt), as in step 3 of module M00007.
12) D-Ribose 5-phosphate <=> D-Ribulose 5-phosphate. Reaction R01056 (Bra3105_04435, Bra3105_09100, Bra3105_11335), as in step 5 of module M00007.
13) From the product of step 11: D-Xylulose 5-phosphate <=> D-Ribulose 5-phosphate. Reaction R01529 (rpe), as in step 4 of module M00007.
14) D-Ribulose 5-phosphate <=> D-Ribulose 1,5-bisphosphate. Reaction R01523. No gene is listed for this step.

## Histidine biosynthesis, PRPP => histidine (module M00026, partly present)
1) 5-Phospho-alpha-D-ribose 1-diphosphate <=> 1-(5-Phospho-D-ribosyl)-ATP. 1-(5-Phospho-D-ribosyl)-ATP + Diphosphate <=> ATP + 5-Phospho-alpha-D-ribose 1-diphosphate (R01071, EC 2.4.2.17). Catalysed by ATP phosphoribosyltransferase: hisG (Bra3105_02270).
2) 1-(5-Phospho-D-ribosyl)-ATP <=> Phosphoribosyl-AMP. 1-(5-Phospho-D-ribosyl)-ATP + H2O <=> Phosphoribosyl-AMP + Diphosphate (R04035, EC 3.6.1.31). Catalysed by phosphoribosyl-ATP pyrophosphohydrolase: Bra3105_02265.
3) Phosphoribosyl-AMP <=> 5-(5-Phospho-D-ribosylaminoformimino)-1-(5-phosphoribosyl)-imidazole-4-carboxamide. Reaction R04037. No gene is listed for this step.
4) 5-(5-Phospho-D-ribosylaminoformimino)-1-(5-phosphoribosyl)-imidazole-4-carboxamide <=> N-(5'-Phospho-D-1'-ribulosylformimino)-5-amino-1-(5''-phospho-D-ribosyl)-4-imidazolecarboxamide (R04640, EC 5.3.1.16). Catalysed by phosphoribosyl isomerase A: priA (Bra3105_16835).
5) N-(5'-Phospho-D-1'-ribulosylformimino)-5-amino-1-(5''-phospho-D-ribosyl)-4-imidazolecarboxamide <=> D-erythro-1-(Imidazol-4-yl)glycerol 3-phosphate. N-(5'-Phospho-D-1'-ribulosylformimino)-5-amino-1-(5''-phospho-D-ribosyl)-4-imidazolecarboxamide + L-Glutamine <=> D-erythro-1-(Imidazol-4-yl)glycerol 3-phosphate + 1-(5'-Phosphoribosyl)-5-amino-4-imidazolecarboxamide + L-Glutamate (R04558, EC 4.3.2.10). Catalysed by imidazole glycerol-phosphate synthase subunit HisF: hisF (Bra3105_03175); imidazole glycerol-phosphate synthase subunit HisH: hisH (Bra3105_16825).
6) D-erythro-1-(Imidazol-4-yl)glycerol 3-phosphate <=> 3-(Imidazol-4-yl)-2-oxopropyl phosphate. D-erythro-1-(Imidazol-4-yl)glycerol 3-phosphate <=> 3-(Imidazol-4-yl)-2-oxopropyl phosphate + H2O (R03457, EC 4.2.1.19). Catalysed by imidazoleglycerol-phosphate dehydratase: hisB (Bra3105_16815).
7) 3-(Imidazol-4-yl)-2-oxopropyl phosphate <=> L-Histidinol phosphate. L-Histidinol phosphate + 2-Oxoglutarate <=> 3-(Imidazol-4-yl)-2-oxopropyl phosphate + L-Glutamate (R03243, EC 2.6.1.9). Catalysed by histidinol-phosphate aminotransferase: Bra3105_07155, Bra3105_16810.
8) L-Histidinol phosphate <=> L-Histidinol. L-Histidinol phosphate + H2O <=> L-Histidinol + Orthophosphate (R03013, EC 3.1.3.15). Catalysed by histidinol-phosphatase (PHP family): Bra3105_14030; histidinol-phosphatase: Bra3105_00490.
9) L-Histidinol <=> L-Histidinal. L-Histidinol + NAD+ <=> L-Histidinal + NADH + H+ (R03012, EC 1.1.1.23). Catalysed by histidinol dehydrogenase: hisD (Bra3105_16800).
10) L-Histidinal <=> L-Histidine. L-Histidinal + H2O + NAD+ <=> L-Histidine + NADH + H+ (R01163, EC 1.1.1.23). Catalysed by histidinol dehydrogenase: hisD.

## Reductive citrate cycle (Arnon-Buchanan cycle) (module M00173, partly present)
1) Acetyl-CoA <=> Pyruvate. Reaction R01196 or R10866. No gene is listed for this step.
2) Pyruvate <=> Phosphoenolpyruvate. ATP + Pyruvate + H2O <=> AMP + Phosphoenolpyruvate + Orthophosphate (R00199, EC 2.7.9.2). Catalysed by pyruvate, water dikinase: ppsA (Bra3105_14845). Alternatively: ATP + Pyruvate + Orthophosphate <=> AMP + Phosphoenolpyruvate + Diphosphate (R00206, EC 2.7.9.1). Catalysed by pyruvate, orthophosphate dikinase: ppdK (Bra3105_07190).
3) Phosphoenolpyruvate <=> Oxaloacetate. Orthophosphate + Oxaloacetate <=> H2O + Phosphoenolpyruvate + CO2 (R00345, EC 4.1.1.31). Catalysed by phosphoenolpyruvate carboxylase: ppc (Bra3105_14595).
4) Oxaloacetate <=> (S)-Malate. Reaction R00342. No gene is listed for this step.
5) (S)-Malate <=> Fumarate. Reaction R01082 (Bra3105_16305), as in step 9 of module M00009.
6) Fumarate <=> Succinate. Reaction R02164 (Bra3105_16575, sdhA, Bra3105_17095, sdhC, Bra3105_17105), as in step 8 of module M00009.
7) Succinate <=> Succinyl-CoA. Reaction R00405 (sucD, sucC), as in step 7 of module M00009.
8) Succinyl-CoA <=> 2-Oxoglutarate. Reaction R01197. No gene is listed for this step.
9) 2-Oxoglutarate <=> Isocitrate. Reaction R00267 (Bra3105_16795), as in step 3 of module M00009.
10) Isocitrate <=> cis-Aconitate. Reaction R01900 (Bra3105_03080, Bra3105_13115), as in step 2 of module M00009.
11) cis-Aconitate <=> Citrate. Reaction R01325 (Bra3105_03080, Bra3105_13115), as in step 2 of module M00009.
12) Citrate <=> (3S)-Citryl-CoA. Reaction R01322. No gene is listed for this step.
13) (3S)-Citryl-CoA <=> Oxaloacetate + Acetyl-CoA. Reaction R00354. No gene is listed for this step.

## Riboflavin biosynthesis, plants and bacteria, GTP => riboflavin/FMN/FAD (module M00125, partly present)
1) GTP <=> 2,5-Diamino-6-(5-phospho-D-ribosylamino)pyrimidin-4(3H)-one. GTP + 4 H2O <=> Formate + 2,5-Diamino-6-(5-phospho-D-ribosylamino)pyrimidin-4(3H)-one + 2 Orthophosphate (R00425, EC 3.5.4.25). Catalysed by 3,4-dihydroxy 2-butanone 4-phosphate synthase / GTP cyclohydrolase II: ribB (Bra3105_08295).
2) 2,5-Diamino-6-(5-phospho-D-ribosylamino)pyrimidin-4(3H)-one <=> 5-Amino-6-(5'-phosphoribosylamino)uracil. 2,5-Diamino-6-(5-phospho-D-ribosylamino)pyrimidin-4(3H)-one + H2O <=> 5-Amino-6-(5'-phosphoribosylamino)uracil + Ammonia (R03459, EC 3.5.4.26). Catalysed by diaminohydroxyphosphoribosylaminopyrimidine deaminase / 5-amino-6-(5-phosphoribosylamino)uracil reductase: Bra3105_08305.
3) 5-Amino-6-(5'-phosphoribosylamino)uracil <=> 5-Amino-6-(5'-phospho-D-ribitylamino)uracil. 5-Amino-6-(5'-phospho-D-ribitylamino)uracil + NADP+ <=> 5-Amino-6-(5'-phosphoribosylamino)uracil + NADPH + H+ (R03458, EC 1.1.1.193). Catalysed by diaminohydroxyphosphoribosylaminopyrimidine deaminase / 5-amino-6-(5-phosphoribosylamino)uracil reductase: Bra3105_08305.
4) 5-Amino-6-(5'-phospho-D-ribitylamino)uracil <=> 5-Amino-6-(1-D-ribitylamino)uracil. Reaction R07280. No gene is listed for this step.
5) New starting compound: D-Ribulose 5-phosphate <=> L-3,4-Dihydroxybutan-2-one 4-phosphate. D-Ribulose 5-phosphate <=> L-3,4-Dihydroxybutan-2-one 4-phosphate + Formate (R07281, EC 4.1.99.12). Catalysed by 3,4-dihydroxy 2-butanone 4-phosphate synthase / GTP cyclohydrolase II: ribB.
6) 5-Amino-6-(1-D-ribitylamino)uracil + L-3,4-Dihydroxybutan-2-one 4-phosphate <=> 6,7-Dimethyl-8-(D-ribityl)lumazine. 5-Amino-6-(1-D-ribitylamino)uracil + L-3,4-Dihydroxybutan-2-one 4-phosphate <=> 6,7-Dimethyl-8-(D-ribityl)lumazine + 2 H2O + Orthophosphate (R04457, EC 2.5.1.78). Catalysed by 6,7-dimethyl-8-ribityllumazine synthase: ribH (Bra3105_08290).
7) 6,7-Dimethyl-8-(D-ribityl)lumazine <=> Riboflavin. 2 6,7-Dimethyl-8-(D-ribityl)lumazine <=> Riboflavin + 5-Amino-6-(1-D-ribitylamino)uracil (R00066, EC 2.5.1.9). Catalysed by riboflavin synthase: Bra3105_08300.
8) Riboflavin <=> FMN. ATP + Riboflavin <=> ADP + FMN (R00549, EC 2.7.1.26). Catalysed by riboflavin kinase / FMN adenylyltransferase: Bra3105_05150.
9) FMN <=> FAD. ATP + FMN <=> Diphosphate + FAD (R00161, EC 2.7.7.2). Catalysed by riboflavin kinase / FMN adenylyltransferase: Bra3105_05150.

## Methionine biosynthesis, aspartate => homoserine => methionine (module M00017, partly present)
1) L-Aspartate <=> 4-Phospho-L-aspartate. Reaction R00480 (Bra3105_08500), as in step 1 of module M00016.
2) 4-Phospho-L-aspartate <=> L-Aspartate 4-semialdehyde. Reaction R02291 (Bra3105_08495), as in step 2 of module M00016.
3) L-Aspartate 4-semialdehyde <=> L-Homoserine. Reaction R01773 (Bra3105_00575), as in step 3 of module M00018. Alternatively: Reaction R01775 (Bra3105_00575), as in step 3 of module M00018.
4) L-Homoserine <=> O-Succinyl-L-homoserine. Succinyl-CoA + L-Homoserine <=> CoA + O-Succinyl-L-homoserine (R01777, EC 2.3.1.46). Catalysed by homoserine O-acetyltransferase/O-succinyltransferase: Bra3105_03230.
5) O-Succinyl-L-homoserine <=> L-Cystathionine. Reaction R03260. No gene is listed for this step.
6) From the product of step 3: L-Homoserine <=> O-Phospho-L-homoserine. Reaction R01771 (thrB), as in step 4 of module M00018.
7) O-Phospho-L-homoserine <=> L-Cystathionine. Reaction R13363. No gene is listed for this step.
8) L-Cystathionine <=> L-Homocysteine. L-Cystathionine + H2O <=> L-Homocysteine + Ammonia + Pyruvate (R01286, EC 4.4.1.13). Catalysed by cysteine-S-conjugate beta-lyase: Bra3105_15105; cysteine-S-conjugate beta-lyase: Bra3105_12820.
9) L-Homocysteine <=> L-Methionine. 5-Methyltetrahydropteroyltri-L-glutamate + L-Homocysteine <=> Tetrahydropteroyltri-L-glutamate + L-Methionine (R04405, EC 2.1.1.14). Catalysed by 5-methyltetrahydropteroyltriglutamate--homocysteine methyltransferase: Bra3105_04215, metE (Bra3105_09485).

## Tryptophan biosynthesis, chorismate => tryptophan (module M00023, partly present)
1) Chorismate <=> Anthranilate. Chorismate + Ammonia <=> Anthranilate + Pyruvate + H2O (R00985, EC 4.1.3.27). Catalysed by anthranilate synthase component I: Bra3105_02915. Alternatively: Chorismate + L-Glutamine <=> Anthranilate + Pyruvate + L-Glutamate (R00986, EC 4.1.3.27). Catalysed by anthranilate synthase component I: Bra3105_02915.
2) Anthranilate <=> N-(5-Phospho-D-ribosyl)anthranilate. N-(5-Phospho-D-ribosyl)anthranilate + Diphosphate <=> Anthranilate + 5-Phospho-alpha-D-ribose 1-diphosphate (R01073, EC 2.4.2.18). Catalysed by anthranilate phosphoribosyltransferase: trpD (Bra3105_03295).
3) N-(5-Phospho-D-ribosyl)anthranilate <=> 1-(2-Carboxyphenylamino)-1-deoxy-D-ribulose 5-phosphate (R03509, EC 5.3.1.24). Catalysed by phosphoribosyl isomerase A: priA.
4) 1-(2-Carboxyphenylamino)-1-deoxy-D-ribulose 5-phosphate <=> Indoleglycerol phosphate. 1-(2-Carboxyphenylamino)-1-deoxy-D-ribulose 5-phosphate <=> Indoleglycerol phosphate + CO2 + H2O (R03508, EC 4.1.1.48). Catalysed by indole-3-glycerol phosphate synthase: trpC (Bra3105_02895).
5) Indoleglycerol phosphate <=> L-Tryptophan. L-Serine + Indoleglycerol phosphate <=> L-Tryptophan + D-Glyceraldehyde 3-phosphate + H2O (R02722, EC 4.2.1.20). Catalysed by tryptophan synthase alpha chain: trpA (Bra3105_02885); tryptophan synthase beta chain: trpB (Bra3105_02890).

## De novo pyrimidine biosynthesis, glutamine (+ PRPP) => UMP (module M00051, partly present)
1) L-Glutamine <=> Carbamoyl phosphate. 2 ATP + L-Glutamine + HCO3- + H2O <=> 2 ADP + Orthophosphate + L-Glutamate + Carbamoyl phosphate (R00575, EC 6.3.5.5). Catalysed by carbamoyl-phosphate synthase large subunit: carB (Bra3105_02955); carbamoyl-phosphate synthase small subunit: carA (Bra3105_02960).
2) Carbamoyl phosphate <=> N-Carbamoyl-L-aspartate. Carbamoyl phosphate + L-Aspartate <=> Orthophosphate + N-Carbamoyl-L-aspartate (R01397, EC 2.1.3.2). Catalysed by aspartate carbamoyltransferase catalytic subunit: Bra3105_02975.
3) N-Carbamoyl-L-aspartate <=> (S)-Dihydroorotate. (S)-Dihydroorotate + H2O <=> N-Carbamoyl-L-aspartate (R01993, EC 3.5.2.3). Catalysed by dihydroorotase: Bra3105_02970.
4) (S)-Dihydroorotate <=> Orotate. (S)-Dihydroorotate + Quinone <=> Orotate + Hydroquinone (R01868, EC 1.3.5.2). Catalysed by dihydroorotate dehydrogenase: Bra3105_02120.
5) Orotate + 5-Phospho-alpha-D-ribose 1-diphosphate <=> Orotidine 5'-phosphate. Orotidine 5'-phosphate + Diphosphate <=> Orotate + 5-Phospho-alpha-D-ribose 1-diphosphate (R01870, EC 2.4.2.10). Catalysed by orotate phosphoribosyltransferase: Bra3105_07315.
6) Orotidine 5'-phosphate <=> UMP. Orotidine 5'-phosphate <=> UMP + CO2 (R00965, EC 4.1.1.23). Catalysed by orotidine-5'-phosphate decarboxylase: pyrF (Bra3105_02950).

## Heme biosynthesis, plants and bacteria, glutamate => heme (module M00121, partly present)
1) L-Glutamate <=> L-Glutamyl-tRNA(Glu). tRNA(Glu) + L-Glutamate + ATP <=> L-Glutamyl-tRNA(Glu) + Diphosphate + AMP (R05578, EC 6.1.1.17). Catalysed by glutamyl-tRNA synthetase: gltX (Bra3105_01130), gluQRS (Bra3105_12500).
2) L-Glutamyl-tRNA(Glu) <=> (S)-4-Amino-5-oxopentanoate. Reaction R04109. No gene is listed for this step.
3) (S)-4-Amino-5-oxopentanoate <=> 5-Aminolevulinate. 5-Aminolevulinate <=> (S)-4-Amino-5-oxopentanoate (R02272, EC 5.4.3.8). Catalysed by glutamate-1-semialdehyde 2,1-aminomutase: Bra3105_07805.
4) 5-Aminolevulinate <=> Porphobilinogen. 2 5-Aminolevulinate <=> Porphobilinogen + 2 H2O (R00036, EC 4.2.1.24). Catalysed by porphobilinogen synthase: hemB (Bra3105_07800).
5) Porphobilinogen <=> Hydroxymethylbilane. 4 Porphobilinogen + H2O <=> Hydroxymethylbilane + 4 Ammonia (R00084, EC 2.5.1.61). Catalysed by hydroxymethylbilane synthase: hemC (Bra3105_07790).
6) Hydroxymethylbilane <=> Uroporphyrinogen III. Reaction R03165. No gene is listed for this step.
7) Uroporphyrinogen III <=> Coproporphyrinogen III. Uroporphyrinogen III <=> Coproporphyrinogen III + 4 CO2 (R03197, EC 4.1.1.37). Catalysed by uroporphyrinogen decarboxylase: hemE (Bra3105_07770).
8) Coproporphyrinogen III <=> Protoporphyrinogen IX. Reaction R03220 or R06895. No gene is listed for this step.
9) Protoporphyrinogen IX <=> Protoporphyrin. Reaction R03222 or R09489 or R12605. No gene is listed for this step.
10) Protoporphyrin <=> Heme. Protoporphyrin + Fe2+ <=> Heme + 2 H+ (R00310, EC 4.98.1.1). Catalysed by protoporphyrin/coproporphyrin ferrochelatase: Bra3105_07785, Bra3105_08355.

## Siroheme biosynthesis, glutamyl-tRNA => siroheme (module M00846, partly present)
1) L-Glutamyl-tRNA(Glu) <=> (S)-4-Amino-5-oxopentanoate. Reaction R04109. No gene is listed for this step.
2) (S)-4-Amino-5-oxopentanoate <=> 5-Aminolevulinate. Reaction R02272 (Bra3105_07805), as in step 3 of module M00121.
3) 5-Aminolevulinate <=> Porphobilinogen. Reaction R00036 (hemB), as in step 4 of module M00121.
4) Porphobilinogen <=> Hydroxymethylbilane. Reaction R00084 (hemC), as in step 5 of module M00121.
5) Hydroxymethylbilane <=> Uroporphyrinogen III. Reaction R03165. No gene is listed for this step.
6) Uroporphyrinogen III <=> Precorrin 2. 2 S-Adenosyl-L-methionine + Uroporphyrinogen III <=> 2 S-Adenosyl-L-homocysteine + Precorrin 2 (R03194, EC 2.1.1.107). Catalysed by uroporphyrin-III C-methyltransferase / precorrin-2 dehydrogenase / sirohydrochlorin ferrochelatase: cobA (Bra3105_11855).
7) Precorrin 2 <=> Sirohydrochlorin. Precorrin 2 + NAD+ <=> Sirohydrochlorin + NADH + H+ (R03947, EC 1.3.1.76). Catalysed by uroporphyrin-III C-methyltransferase / precorrin-2 dehydrogenase / sirohydrochlorin ferrochelatase: cobA.
8) Sirohydrochlorin <=> Siroheme. Siroheme + 2 H+ <=> Fe2+ + Sirohydrochlorin (R02864, EC 4.99.1.4). Catalysed by uroporphyrin-III C-methyltransferase / precorrin-2 dehydrogenase / sirohydrochlorin ferrochelatase: cobA.

## Shikimate pathway, phosphoenolpyruvate + erythrose-4P => chorismate (module M00022, partly present)
1) Phosphoenolpyruvate + D-Erythrose 4-phosphate <=> 2-Dehydro-3-deoxy-D-arabino-heptonate 7-phosphate. Phosphoenolpyruvate + D-Erythrose 4-phosphate + H2O <=> 2-Dehydro-3-deoxy-D-arabino-heptonate 7-phosphate + Orthophosphate (R01826, EC 2.5.1.54). Catalysed by 3-deoxy-7-phosphoheptulonate synthase: Bra3105_03255.
2) 2-Dehydro-3-deoxy-D-arabino-heptonate 7-phosphate <=> 3-Dehydroquinate. 2-Dehydro-3-deoxy-D-arabino-heptonate 7-phosphate <=> 3-Dehydroquinate + Orthophosphate (R03083, EC 4.2.3.4). Catalysed by 3-dehydroquinate synthase: aroB (Bra3105_02815).
3) 3-Dehydroquinate <=> 3-Dehydroshikimate. Reaction R03084. No gene is listed for this step.
